# Cardiolipin Biosynthesis CL(10:0/13:0/15:0/i-22:0) (SMP0177039, PW178731)

Organism: Homo sapiens
Category: Metabolic

## Description
Cardiolipin (CL) is an important component of the inner mitochondrial membrane where it constitutes about 20% of the total lipid composition. It is essential for the optimal function of numerous enzymes that are involved in mitochondrial energy metabolism (Wikipedia). Cardiolipin biosynthesis occurs mainly in the mitochondria, but there also exists an alternative synthesis route for CDP-diacylglycerol that takes place in the endoplasmic reticulum. This second route may supplement this pathway. All membrane-localized enzymes are coloured dark green in the image. First, dihydroxyacetone phosphate (or glycerone phosphate) from glycolysis is used by the cytosolic enzyme glycerol-3-phosphate dehydrogenase [NAD(+)] to synthesize sn-glycerol 3-phosphate. Second, the mitochondrial outer membrane enzyme glycerol-3-phosphate acyltransferase esterifies an acyl-group to the sn-1 position of sn-glycerol 3-phosphate to form 1-acyl-sn-glycerol 3-phosphate (lysophosphatidic acid or LPA). Third, the enzyme 1-acyl-sn-glycerol-3-phosphate acyltransferase converts LPA into phosphatidic acid (PA or 1,2-diacyl-sn-glycerol 3-phosphate) by esterifying an acyl-group to the sn-2 position of the glycerol backbone. PA is then transferred to the inner mitochondrial membrane to continue cardiolipin synthesis. Fourth, magnesium-dependent phosphatidate cytidylyltransferase catalyzes the conversion of PA into CDP-diacylglycerol. Fifth, CDP-diacylglycerol--glycerol-3-phosphate 3-phosphatidyltransferase synthesizes phosphatidylglycerophosphate (PGP). Sixth, phosphatidylglycerophosphatase and protein-tyrosine phosphatase dephosphorylates PGP to form phosphatidylglycerol (PG). Last, cardiolipin synthase catalyzes the synthesis of cardiolipin by transferring a phosphatidyl group from a second CDP-diacylglycerol to PG. It requires a divalent metal cation cofactor.

## Proteins
Glycerol-3-phosphate dehydrogenase [NAD(+)], cytoplasmic (GPD1, P21695); 1-Acyl-sn-glycerol-3-phosphate acyltransferase epsilon (AGPAT5, Q9NUQ2); Phosphatidate cytidylyltransferase 2 (CDS2, O95674); CDP-diacylglycerol--glycerol-3-phosphate 3-phosphatidyltransferase, mitochondrial (PGS1, Q32NB8); Phosphatidylglycerophosphatase and protein-tyrosine phosphatase 1 (PTPMT1, Q8WUK0); Cardiolipin synthase (CRLS1, Q9UJA2); Glycerol-3-phosphate acyltransferase

## Genes in the diagram
GPAM

## Metabolites
Coenzyme A; Cytidine monophosphate; Cytidine triphosphate; Decanoyl-CoA; Dihydroxyacetone phosphate; Glycerol 3-phosphate; Hydrogen Ion; LysoPA(10:0/0:0); NAD; NADH; PA(10:0/13:0); PG(16:0/16:0); Phosphate; Pyrophosphate; Tridecanoyl-CoA; Water

## Reactions among these elements
1. Dihydroxyacetone phosphate + NADH => Glycerol 3-phosphate + NAD; catalyst: Glycerol-3-phosphate dehydrogenase [NAD(+)], cytoplasmic (GPD1)
2. Decanoyl-CoA + Glycerol 3-phosphate => Coenzyme A + LysoPA(10:0/0:0); catalyst: Glycerol-3-phosphate acyltransferase (GPAM), glycerol-3-phosphate acyltransferase
3. LysoPA(10:0/0:0) + Tridecanoyl-CoA => Coenzyme A + PA(10:0/13:0); catalyst: 1-Acyl-sn-glycerol-3-phosphate acyltransferase epsilon

## References
PMID 16678169, PMID 21173190, PMID 22409430, PMID 16460752, PMID 24549054, PMID 7772607, PMID 14702039, PMID 17974005